One subsystem of AGORA2 Klebsiella pneumoniae hvKP1, a genome-scale metabolic model of Klebsiella pneumoniae hvKP1, version 2.01: 4 reactions and 6 genes.
Reactions are grouped by the subsystem they have in other AGORA2 strains.

- Adenine + 5-Phospho-alpha-D-ribose 1-diphosphate → AMP + Diphosphate in the cytoplasm. Adenine Phosphoribosyltransferase (EC 2.4.2.7, 2.4.2.8), encoded by G057_RS06815 or WP_002892145.1.
- Guanine + 5-Phospho-alpha-D-ribose 1-diphosphate → GMP + Diphosphate in the cytoplasm. Guanine Phosphoribosyltransferase (EC 2.4.2.22, 2.4.2.7, 2.4.2.8), encoded by G057_RS07725 or G057_RS05990.
- Hypoxanthine + 5-Phospho-alpha-D-ribose 1-diphosphate → IMP + Diphosphate in the cytoplasm. Hypoxanthine Phosphoribosyltransferase (Hypoxanthine) (EC 2.4.2.8), encoded by G057_RS07725.
- 5-Phospho-alpha-D-ribose 1-diphosphate + uracil → Diphosphate + UMP in the cytoplasm. uracil phosphoribosyltransferase (EC 2.4.2.9), encoded by unknown gene and (WP_002913827.1 or G057_RS09115).

Genes: G057_RS06815, WP_002892145.1, G057_RS07725, G057_RS05990, WP_002913827.1, G057_RS09115

Subsystem: Nucleotide salvage pathway